jasmonic acid biosynthesis in [Clostridium] innocuum
Subsystem of Clostridium_innocuum_HFG2 (aitorres2/Analysis-of-Metabolic-Interactions-in-a-Synthetic-Consortium-Including-Butyrogenic-Gut-Microbes), a genome-scale metabolic model of [Clostridium] innocuum. It holds 24 reactions and 3 genes.

reaction | equation | compartment | EC | gene rule | PMID
Succinyl-CoA:acetyl-CoA C-acyltransferase | CoA + 3-Oxoadipyl-CoA -> Acetyl-CoA + Succinyl-CoA | cytosol | 2.3.1.9, 2.3.1.16 | contig_5_40512_41693 or contig_5_39095_40291 | -
acetyl-CoA:propanoyl-CoA 2-C-acetyltransferase | Acetyl-CoA + Propionyl-CoA <-> CoA + 2-Methylacetoacetyl-CoA | cytosol | 2.3.1.9, 2.3.1.16 | contig_5_40512_41693 or contig_5_39095_40291 | -
butanoyl-CoA:acetyl-CoA C-butanoyltransferase | Acetyl-CoA + Butyryl-CoA <-> CoA + 3-Oxohexanoyl-CoA | cytosol | 2.3.1.9, 2.3.1.16 | contig_5_40512_41693 or contig_5_39095_40291 | -
Octanoyl-CoA:acetyl-CoA C-acyltransferase | Acetyl-CoA + Octanoyl-CoA <-> CoA + 3-Oxodecanoyl-CoA | cytosol | 2.3.1.9, 2.3.1.16 | contig_5_40512_41693 or contig_5_39095_40291 | -
myristoyl-CoA:acetylCoA C-myristoyltransferase | Acetyl-CoA + Myristoyl-CoA <-> CoA + 3-Oxopalmitoyl-CoA | cytosol | 2.3.1.9, 2.3.1.16 | contig_5_40512_41693 or contig_5_39095_40291 | -
Decanoyl-CoA:acetyl-CoA C-acyltransferase | Acetyl-CoA + Decanoyl-CoA <-> CoA + 3-Oxododecanoyl-CoA | cytosol | 2.3.1.9, 2.3.1.16 | contig_5_40512_41693 or contig_5_39095_40291 | -
Hexanoyl-CoA:acetyl-CoA C-acyltransferase | Acetyl-CoA + Hexanoyl-CoA <-> CoA + 3-Oxooctanoyl-CoA | cytosol | 2.3.1.9, 2.3.1.16 | contig_5_40512_41693 or contig_5_39095_40291 | -
rxn03796 | CoA + Benzoyl acetyl-CoA <-> H+ + Acetyl-CoA + Benzoyl-CoA | cytosol | 2.3.1.9, 2.3.1.16 | contig_5_40512_41693 or contig_5_39095_40291 | -
Acyl-CoA:acetyl-CoA C-acyltransferase | Acetyl-CoA + Acyl-CoA <-> CoA + 3-Oxoacyl-CoA | cytosol | 2.3.1.9, 2.3.1.16 | contig_5_40512_41693 or contig_5_39095_40291 | -
Lauroyl-CoA:acetyl-CoA C-acyltransferase | Acetyl-CoA + Lauroyl-CoA <-> CoA + 3-Oxotetradecanoyl-CoA | cytosol | 2.3.1.9, 2.3.1.16 | contig_5_40512_41693 or contig_5_39095_40291 | -
rxn07681 | Acetyl-CoA + OPC6-CoA <-> CoA + 3-Oxo-OPC8-CoA | cytosol | 2.3.1.9, 2.3.1.16 | contig_5_40512_41693 or contig_5_39095_40291 | -
rxn07685 | Acetyl-CoA + OPC4-CoA <-> CoA + 3-Oxo-OPC6-CoA | cytosol | 2.3.1.9, 2.3.1.16 | contig_5_40512_41693 or contig_5_39095_40291 | -
rxn07689 | Acetyl-CoA + (+)-7-Isojasmonic acid CoA <-> CoA + 3-Oxo-OPC4-CoA | cytosol | 2.3.1.9, 2.3.1.16 | contig_5_40512_41693 or contig_5_39095_40291 | -
rxn07727 | Acetyl-CoA + (4Z,7Z,10Z,13Z,16Z,19Z)-Docosahexaenoyl-CoA <-> CoA + (6Z,9Z,12Z,15Z,18Z,21Z)-3-Oxotetracosahexa-6,9,12,15,18,21-enoyl-CoA | cytosol | 2.3.1.9, 2.3.1.16 | contig_5_40512_41693 or contig_5_39095_40291 | -
rxn07743 | Acetyl-CoA + (4Z,7Z,10Z,13Z,16Z)-Docosapentaenoyl-CoA <-> CoA + (6Z,9Z,12Z,15Z,18Z)-3-Oxotetracosapenta-6,9,12,15,18-enoyl-CoA | cytosol | 2.3.1.9, 2.3.1.16 | contig_5_40512_41693 or contig_5_39095_40291 | -
7-methyl-3-oxo-6-octenoyl-CoA:acetyl-CoA C-acyltransferase | CoA + 7-Methyl-3-oxo-6-octenoyl-CoA <-> Acetyl-CoA + 5-Methylhex-4-enoyl-CoA | cytosol | 2.3.1.9, 2.3.1.16 | contig_5_40512_41693 or contig_5_39095_40291 | -
3-methylcrotonyl-CoA:acetyl-CoA C-acyltransferase | CoA + 5-Methyl-3-oxo-4-hexenoyl-CoA <-> H+ + Acetyl-CoA + Dimethylacryloyl-CoA | cytosol | 2.3.1.9, 2.3.1.16 | contig_5_40512_41693 or contig_5_39095_40291 | -
acetyl-CoA C-acyltransferase, putative / 3-ketoacyl-CoA thiolase, putative | CoA + 3alpha,7alpha-Dihydroxy-5beta-24-oxocholestanoyl-CoA -> Propionyl-CoA + Chenodeoxyglycocholoyl-CoA | cytosol | 2.3.1.9, 2.3.1.16 | contig_5_40512_41693 or contig_5_39095_40291 | -
3-ketoacyl-CoA thiolase | CoA + 3-Oxostearoyl-CoA -> H+ + Acetyl-CoA + Palmitoyl-CoA | cytosol | 2.3.1.9, 2.3.1.16 | contig_5_40512_41693 or contig_5_39095_40291 | -
acyl-CoA oxidase (hexadecanoyl-CoA), peroxisomal | O2 + Palmitoyl-CoA -> H2O2 + (2E)-Hexadecenoyl-CoA | cytosol | 1.3.3.6 | contig_46_41346_40306 | -
acyl-CoA oxidase (octadecanoyl-CoA), peroxisomal | H+ + O2 + strcoa -> H2O2 + (2E)-Octadecenoyl-CoA | cytosol | 1.3.3.6 | contig_46_41346_40306 | -
acyl-CoA oxidase | O2 + Myristoyl-CoA -> H2O2 + (2E)-Tetradecenoyl-CoA | cytosol | 1.3.3.6 | contig_46_41346_40306 | -
acyl-CoA oxidase (dodecanoyl-CoA), peroxisomal | O2 + Lauroyl-CoA -> H2O2 + (2E)-Dodecenoyl-CoA | cytosol | 1.3.3.6 | contig_46_41346_40306 | -
acyl-CoA oxidase (decanoyl-CoA), peroxisomal | O2 + Decanoyl-CoA -> H2O2 + (2E)-Decenoyl-CoA | cytosol | 1.3.3.6 | contig_46_41346_40306 | -